Cardiolipin Biosynthesis CL(18:2(9Z,12Z)/22:6(4Z,7Z,10Z,13Z,16Z,19Z)/18:0/22:5(7Z,10Z,13Z,16Z,19Z)) (SMP0255775)

Organism: Homo sapiens
Category: Metabolite Pathway / Metabolic

Summary
Cardiolipin (CL) is an important component of the inner mitochondrial membrane where it constitutes about 20% of the total lipid composition. It is essential for the optimal function of numerous enzymes that are involved in mitochondrial energy metabolism (Wikipedia). Cardiolipin biosynthesis occurs mainly in the mitochondria, but there also exists an alternative synthesis route for CDP-diacylglycerol that takes place in the endoplasmic reticulum. This second route may supplement this pathway. All membrane-localized enzymes are coloured dark green in the image. First, dihydroxyacetone phosphate (or glycerone phosphate) from glycolysis is used by the cytosolic enzyme glycerol-3-phosphate dehydrogenase [NAD(+)] to synthesize sn-glycerol 3-phosphate. Second, the mitochondrial outer membrane enzyme glycerol-3-phosphate acyltransferase esterifies an acyl-group to the sn-1 position of sn-glycerol 3-phosphate to form 1-acyl-sn-glycerol 3-phosphate (lysophosphatidic acid or LPA). Third, the enzyme 1-acyl-sn-glycerol-3-phosphate acyltransferase converts LPA into phosphatidic acid (PA or 1,2-diacyl-sn-glycerol 3-phosphate) by esterifying an acyl-group to the sn-2 position of the glycerol backbone. PA is then transferred to the inner mitochondrial membrane to continue cardiolipin synthesis. Fourth, magnesium-dependent phosphatidate cytidylyltransferase catalyzes the conversion of PA into CDP-diacylglycerol. Fifth, CDP-diacylglycerol--glycerol-3-phosphate 3-phosphatidyltransferase synthesizes phosphatidylglycerophosphate (PGP). Sixth, phosphatidylglycerophosphatase and protein-tyrosine phosphatase dephosphorylates PGP to form phosphatidylglycerol (PG). Last, cardiolipin synthase catalyzes the synthesis of cardiolipin by transferring a phosphatidyl group from a second CDP-diacylglycerol to PG. It requires a divalent metal cation cofactor.

Reactions among these elements
1. Dihydroxyacetone phosphate + NADH => Glycerol 3-phosphate + NAD; catalysed by Glycerol-3-phosphate dehydrogenase [NAD(+)], cytoplasmic (GPD1)
2. Linoleoyl-CoA + Glycerol 3-phosphate => Coenzyme A + LysoPA(18:2(9Z,12Z)/0:0); catalysed by Glycerol-3-phosphate acyltransferase (GPAM), glycerol-3-phosphate acyltransferase
3. LysoPA(18:2(9Z,12Z)/0:0) + Docosahexaenoyl-CoA => PA(18:2(9Z,12Z)/22:6(4Z,7Z,10Z,13Z,16Z,19Z)) + Coenzyme A; catalysed by 1-Acyl-sn-glycerol-3-phosphate acyltransferase epsilon (AGPAT5)
4. Cytidine triphosphate + PA(18:2(9Z,12Z)/22:6(4Z,7Z,10Z,13Z,16Z,19Z)) => Pyrophosphate + CDP-DG(18:2(9Z,12Z)/22:6(4Z,7Z,10Z,13Z,16Z,19Z)); catalysed by Phosphatidate cytidylyltransferase 2 (CDS2)
5. CDP-DG(18:2(9Z,12Z)/22:6(4Z,7Z,10Z,13Z,16Z,19Z)) + Glycerol 3-phosphate => PGP(18:2(9Z,12Z)/22:6(4Z,7Z,10Z,13Z,16Z,19Z)) + Cytidine monophosphate; catalysed by CDP-diacylglycerol--glycerol-3-phosphate 3-phosphatidyltransferase, mitochondrial (PGS1)

Proteins
Glycerol-3-phosphate dehydrogenase [NAD(+)], cytoplasmic (GPD1, P21695); 1-Acyl-sn-glycerol-3-phosphate acyltransferase epsilon (AGPAT5, Q9NUQ2); Phosphatidate cytidylyltransferase 2 (CDS2, O95674); CDP-diacylglycerol--glycerol-3-phosphate 3-phosphatidyltransferase, mitochondrial (PGS1, Q32NB8); Phosphatidylglycerophosphatase and protein-tyrosine phosphatase 1 (PTPMT1, Q8WUK0); Cardiolipin synthase (CRLS1, Q9UJA2); Glycerol-3-phosphate acyltransferase

Genes in the diagram
GPAM

Metabolites
CDP-DG(18:0/22:5(7Z,10Z,13Z,16Z,19Z)); CDP-DG(18:2(9Z,12Z)/22:6(4Z,7Z,10Z,13Z,16Z,19Z)); Coenzyme A; Cytidine monophosphate; Cytidine triphosphate; Dihydroxyacetone phosphate; Docosahexaenoyl-CoA; Glycerol 3-phosphate; Hydrogen Ion; Linoleoyl-CoA; LysoPA(18:2(9Z,12Z)/0:0); NAD; NADH; PA(18:2(9Z,12Z)/22:6(4Z,7Z,10Z,13Z,16Z,19Z)); PG(16:0/16:0); PGP(18:2(9Z,12Z)/22:6(4Z,7Z,10Z,13Z,16Z,19Z)); Phosphate; Pyrophosphate; Water

References
PMID 16678169, PMID 21173190, PMID 22409430, PMID 18238778, PMID 16460752, PMID 24549054, PMID 7772607, PMID 14702039, PMID 17974005